One subsystem of Lactobacillus reuteri strain KLR3002 (Tjmoutinho/Lactobacillus), a genome-scale metabolic model of Limosilactobacillus reuteri: 10 reactions and 6 genes.
The model file names no subsystems; reactions are grouped by the subsystem or pathway that their identifiers have in BiGG, VMH, KEGG or MetaCyc, so a group may be only a fragment of its pathway.

- Dihydroneopterin <=> Glycolaldehyde + 6-hydroxymethyl dihydropterin in the cytosol. 2-amino-4-hydroxy-6-(D-erythro-1,2,3-trihydroxypropyl)-7,8-dihydropteridine glycolaldehyde-lyase (EC 4.1.2.25), encoded by 1598_._299_._peg_._577.
- ATP + 6-hydroxymethyl dihydropterin <=> AMP + H+ + 2-Amino-4-hydroxy-6-hydroxymethyl-7-8-dihydropteridinediphosphate in the cytosol. ATP:2-amino-4-hydroxy-6-hydroxymethyl-7,8-dihydropteridine 6'-pyrophosphotransferase (EC 2.7.6.3), encoded by 1598_._299_._peg_._578.
- ABEE + 2-Amino-4-hydroxy-6-hydroxymethyl-7-8-dihydropteridinediphosphate => PPi + H+ + Dihydropteroate in the cytosol. 2-amino-4-hydroxy-6-hydroxymethyl-7,8-dihydropteridine-diphosphate:4-aminobenzoate 2-amino-4-hydroxydihydropteridine-6-methenyltransferase (EC 2.5.1.15), encoded by 1598_._299_._peg_._582.
- ABEE + 6-hydroxymethyl dihydropterin <=> H2O + Dihydropteroate in the cytosol. 2-amino-4-hydroxy-6-hydroxymethyl-7,8-dihydropteridine:4-aminobenzoate 2-amino-4-hydroxydihydropteridine-6-methenyltransferase (EC 2.5.1.15), encoded by 1598_._299_._peg_._582.
- ATP + L-Glutamate + Dihydropteroate => ADP + Phosphate + H+ + Dihydrofolate in the cytosol. 7,8-dihydropteroate:L-glutamate ligase (ADP-forming) (EC 6.3.2.12, 6.3.2.17), encoded by (1598_._299_._peg_._580 or 1598_._299_._peg_._936) and (1598_._299_._peg_._580 or 1598_._299_._peg_._936).
- H2O + GTP => Formamidopyrimidine nucleoside triphosphate in the cytosol. GTP 8,9-hydrolase (EC 3.5.4.16), encoded by 1598_._299_._peg_._579.
- H2O + Formamidopyrimidine nucleoside triphosphate <=> Formate + H+ + 2,5-Diaminopyrimidine nucleoside triphosphate in the cytosol. formamidopyrimidine nucleoside triphosphate amidohydrolase (EC 3.5.4.16), encoded by 1598_._299_._peg_._579.
- 2,5-Diaminopyrimidine nucleoside triphosphate <=> 2,5-Diamino-6-(5'-triphosphoryl-3',4'-trihydroxy-2'-oxopentyl)- amino-4-oxopyrimidine in the cytosol. 2,5-Diaminopyrimidine nucleoside triphosphate mutase (EC 3.5.4.16), encoded by 1598_._299_._peg_._579.
- 2,5-Diamino-6-(5'-triphosphoryl-3',4'-trihydroxy-2'-oxopentyl)- amino-4-oxopyrimidine => H2O + 7,8-Dihydroneopterin 3'-triphosphate in the cytosol. 2-Amino-4-hydroxy-6-(erythro-1,2,3-trihydroxypropyl) dihydropteridine triphosphate hydrolase (EC 3.5.4.16), encoded by 1598_._299_._peg_._579.
- ATP + L-Glutamate + Tetrahydrofolate => ADP + Phosphate + H+ + THF-L-glutamate in the cytosol. Tetrahydrofolate:L-glutamate gamma-ligase (ADP-forming) (EC 6.3.2.17), encoded by (1598_._299_._peg_._580 or 1598_._299_._peg_._936) and (1598_._299_._peg_._580 or 1598_._299_._peg_._936).

Genes: 1598_._299_._peg_._582, 1598_._299_._peg_._577, 1598_._299_._peg_._579, 1598_._299_._peg_._578, 1598_._299_._peg_._580, 1598_._299_._peg_._936

Subsystem: Folate biosynthesis